Pantothenate and CoA biosynthesis in Lacticaseibacillus rhamnosus
Subsystem of Lactobacillus rhamnosus strain Lrh3 (Tjmoutinho/Lactobacillus), a genome-scale metabolic model of Lacticaseibacillus rhamnosus. It holds 10 reactions and 9 genes.
The model file names no subsystems; reactions are grouped by the subsystem or pathway that their identifiers have in BiGG, VMH, KEGG or MetaCyc, so a group may be only a fragment of its pathway.

1. CoA:apo-[acyl-carrier-protein] pantetheinephosphotransferase (rxn06023_c), EC 2.7.8.-, 2.7.8.7
   CoA + apo-ACP <-> Adenosine 3-5-bisphosphate + ACP  (cytosol)
   Genes: 47715_._157_._peg_._2655 or 47715_._157_._peg_._2963 or 47715_._157_._peg_._798

2. ATP:pantothenate 4'-phosphotransferase (rxn12510_c), EC 2.7.1.33
   ATP + PAN <-> ADP + H+ + 4-phosphopantothenate  (cytosol)
   Genes: 47715_._157_._peg_._3038 or 47715_._157_._peg_._3038

3. (R)-4'-Phosphopantothenate:L-cysteine ligase (rxn09177_c), EC 6.3.2.5
   CTP + L-Cysteine + 4-phosphopantothenate -> PPi + CMP + 2 H+ + (R)-4'-Phosphopantothenoyl-L-cysteine  (cytosol)
   Genes: 47715_._157_._peg_._706

4. ATP:pantothenate 4'-phosphotransferase (rxn03047_c), EC 2.7.1.33
   ATP + N-Pantothenoylcysteine <-> ADP + H+ + (R)-4'-Phosphopantothenoyl-L-cysteine  (cytosol)
   Genes: 47715_._157_._peg_._3038

5. N-[(R)-4'-Phosphopantothenoyl]-L-cysteine carboxy-lyase (rxn02341_c), EC 4.1.1.36
   H+ + (R)-4'-Phosphopantothenoyl-L-cysteine -> CO2 + Phosphopantetheine  (cytosol)
   Genes: 47715_._157_._peg_._706 and 47715_._157_._peg_._706

6. ATP:pantetheine-4'-phosphate adenylyltransferase (rxn02175_c), EC 2.7.7.3
   ATP + Phosphopantetheine <-> PPi + Dephospho-CoA  (cytosol)
   Genes: 47715_._157_._peg_._1366 or 47715_._157_._peg_._2593

7. ATP:dephospho-CoA 3'-phosphotransferase (rxn00100_c), EC 2.7.1.24
   ATP + Dephospho-CoA -> ADP + CoA + H+  (cytosol)
   Genes: 47715_._157_._peg_._1202

8. ATP:pantothenate 4'-phosphotransferase (rxn02128_c), EC 2.7.1.33, 2.7.1.34
   ATP + Pantetheine <-> ADP + H+ + Phosphopantetheine  (cytosol)
   Genes: 47715_._157_._peg_._3038

9. (R)-4'-Phosphopantothenate:L-cysteine ligase (rxn12512_c), EC 6.3.2.5, 6.3.2.51
   ATP + L-Cysteine + 4-phosphopantothenate -> PPi + AMP + 2 H+ + (R)-4'-Phosphopantothenoyl-L-cysteine  (cytosol)
   Genes: 47715_._157_._peg_._706

10. 5,10-Methylenetetrahydrofolate:3-methyl-2-oxobutanoate hydroxymethyltransferase (rxn00912_c), EC 2.1.2.11
   H2O + 3-Methyl-2-oxobutanoate + 5-10-Methylenetetrahydrofolate <-> Tetrahydrofolate + 2-Dehydropantoate  (cytosol)
   Genes: 47715_._157_._peg_._2707

Genes: 47715_._157_._peg_._706, 47715_._157_._peg_._1202, 47715_._157_._peg_._1366, 47715_._157_._peg_._2593, 47715_._157_._peg_._2655, 47715_._157_._peg_._2963, 47715_._157_._peg_._798, 47715_._157_._peg_._3038, 47715_._157_._peg_._2707